One carbon pool by folate in Gardnerella vaginalis
Subsystem of 2702.503 (emmamglass/bacterialvaginosis_interactions), a genome-scale metabolic model of Gardnerella vaginalis. It holds 6 reactions and 6 genes.
The model file names no subsystems; reactions are grouped by the subsystem or pathway that their identifiers have in BiGG, VMH, KEGG or MetaCyc, so a group may be only a fragment of its pathway.
Identifiers like thep:DYI95_004580 are KEGG genes, often of other species, which seem to stand in for this genome's matching genes.

1. 10-Formyltetrahydrofolate:L-methionyl-tRNA N-formyltransferase, EC 2.1.2.9
   10-Formyltetrahydrofolate + L-Methionyl-tRNA <-> Tetrahydrofolate + N-Formylmethionyl-tRNA + H+  (cytosol)
   Genes: thep:DYI95_004580 or thef:E1B22_08265 or gvh:HMPREF9231_0777

2. N2-Formyl-N1-(5-phospho-D-ribosyl)glycinamide formyltransferase, EC 2.1.2.2
   2 H+ + Tetrahydrofolate + N-Formyl-GAR <-> 5-10-Methenyltetrahydrofolate + GAR + H2O  (cytosol)
   Genes: gva:HMPREF0424_1029

3. Methenyltetrahydrofolate Cyclohydrolase, EC 3.5.4.9
   H+ + 10-Formyltetrahydrofolate <-> H2O + 5-10-Methenyltetrahydrofolate  (cytosol)
   Genes: gva:HMPREF0424_0600

4. Methylenetetrahydrofolate Dehydrogenase (Nadp+), EC 1.5.1.5
   NADPH + 5-10-Methenyltetrahydrofolate <-> NADP + 5-10-Methylenetetrahydrofolate  (cytosol)
   Genes: gva:HMPREF0424_0600

5. 5-Methyltetrahydrofolate:Nad+ Oxidoreductase, EC 1.5.1.20
   NADH + H+ + 5-10-Methylenetetrahydrofolate <-> NAD + 5-Methyltetrahydrofolate  (cytosol)
   Genes: gva:HMPREF0424_0933

6. 5,10-methylenetetrahydrofolate reductase (FADH)-(NADP), EC 1.5.1.20
   NADPH + H+ + 5-10-Methylenetetrahydrofolate <-> NADP + 5-Methyltetrahydrofolate  (cytosol)
   Genes: gva:HMPREF0424_0933